A KEGG organism pathway
Organism: Pseudaeromonas aegiceratis (Prokaryotes > Bacteria > other Gammaproteobacteria > Pseudaeromonas) (part 1 of 3)
Derived from the reference map by orthology, which does not show that the pathway is active here.

Reaction sequence 1
(1) Pyruvate <=> (S)-2-Acetolactate. (S)-2-Acetolactate + CO2 <=> 2 Pyruvate (R00226, EC 2.2.1.6). Catalysed by acetolactate synthase I/II/III large subunit: ilvG (ABHF91_00175), ABHF91_04430; acetolactate synthase I/III small subunit: ilvN (ABHF91_04435); acetolactate synthase II small subunit: ilvM (ABHF91_00180).
(2) (S)-2-Acetolactate <=> 3-Hydroxy-3-methyl-2-oxobutanoic acid (R05071, EC 1.1.1.86). Catalysed by ketol-acid reductoisomerase: ilvC (ABHF91_00455).
(3) 3-Hydroxy-3-methyl-2-oxobutanoic acid <=> (R)-2,3-Dihydroxy-3-methylbutanoate. (R)-2,3-Dihydroxy-3-methylbutanoate + NADP+ <=> 3-Hydroxy-3-methyl-2-oxobutanoic acid + NADPH + H+ (R04440, EC 1.1.1.86). Catalysed by ketol-acid reductoisomerase: ilvC.
* Alternative to steps 2-3: (S)-2-Acetolactate => (R)-2,3-Dihydroxy-3-methylbutanoate. (R)-2,3-Dihydroxy-3-methylbutanoate + NADP+ <=> (S)-2-Acetolactate + NADPH + H+ (R04439, EC 1.1.1.86). Catalysed by ketol-acid reductoisomerase: ilvC.
(4) (R)-2,3-Dihydroxy-3-methylbutanoate <=> 3-Methyl-2-oxobutanoic acid. (R)-2,3-Dihydroxy-3-methylbutanoate <=> 3-Methyl-2-oxobutanoic acid + H2O (R04441, EC 4.2.1.9). Catalysed by dihydroxy-acid dehydratase: ilvD (ABHF91_00190).
(5) 3-Methyl-2-oxobutanoic acid <=> L-Valine. L-Valine + 2-Oxoglutarate <=> 3-Methyl-2-oxobutanoic acid + L-Glutamate (R01214, EC 2.6.1.42). Catalysed by branched-chain amino acid aminotransferase: ABHF91_00185.
(6) New starting compound: 2-Oxobutanoate <=> (S)-2-Aceto-2-hydroxybutanoate. Pyruvate + 2-Oxobutanoate <=> (S)-2-Aceto-2-hydroxybutanoate + CO2 (R08648, EC 2.2.1.6). Catalysed by acetolactate synthase I/II/III large subunit: ilvG, ABHF91_04430; acetolactate synthase I/III small subunit: ilvN; acetolactate synthase II small subunit: ilvM.
(7) (S)-2-Aceto-2-hydroxybutanoate <=> (R)-3-Hydroxy-3-methyl-2-oxopentanoate (R05069, EC 1.1.1.86). Catalysed by ketol-acid reductoisomerase: ilvC.
(8) (R)-3-Hydroxy-3-methyl-2-oxopentanoate <=> (R)-2,3-Dihydroxy-3-methylpentanoate. (R)-2,3-Dihydroxy-3-methylpentanoate + NADP+ <=> (R)-3-Hydroxy-3-methyl-2-oxopentanoate + NADPH + H+ (R05068, EC 1.1.1.86). Catalysed by ketol-acid reductoisomerase: ilvC.
(9) (R)-2,3-Dihydroxy-3-methylpentanoate <=> (S)-3-Methyl-2-oxopentanoic acid. (R)-2,3-Dihydroxy-3-methylpentanoate <=> (S)-3-Methyl-2-oxopentanoic acid + H2O (R05070, EC 4.2.1.9). Catalysed by dihydroxy-acid dehydratase: ilvD.
(10) (S)-3-Methyl-2-oxopentanoic acid <=> L-Isoleucine. L-Isoleucine + 2-Oxoglutarate <=> (S)-3-Methyl-2-oxopentanoic acid + L-Glutamate (R02199, EC 2.6.1.42). Catalysed by branched-chain amino acid aminotransferase: ABHF91_00185.

Reaction sequence 2
(1) 5-Phospho-alpha-D-ribose 1-diphosphate <=> 1-(5-Phospho-D-ribosyl)-ATP. 1-(5-Phospho-D-ribosyl)-ATP + Diphosphate <=> ATP + 5-Phospho-alpha-D-ribose 1-diphosphate (R01071, EC 2.4.2.17). Catalysed by ATP phosphoribosyltransferase: hisG (ABHF91_08875).
(2) 1-(5-Phospho-D-ribosyl)-ATP <=> Phosphoribosyl-AMP. 1-(5-Phospho-D-ribosyl)-ATP + H2O <=> Phosphoribosyl-AMP + Diphosphate (R04035, EC 3.6.1.31). Catalysed by phosphoribosyl-AMP cyclohydrolase / phosphoribosyl-ATP pyrophosphohydrolase: hisIE (ABHF91_08910).
(3) Phosphoribosyl-AMP <=> 5-(5-Phospho-D-ribosylaminoformimino)-1-(5-phosphoribosyl)-imidazole-4-carboxamide. Phosphoribosyl-AMP + H2O <=> 5-(5-Phospho-D-ribosylaminoformimino)-1-(5-phosphoribosyl)-imidazole-4-carboxamide (R04037, EC 3.5.4.19). Catalysed by phosphoribosyl-AMP cyclohydrolase / phosphoribosyl-ATP pyrophosphohydrolase: hisIE.
(4) 5-(5-Phospho-D-ribosylaminoformimino)-1-(5-phosphoribosyl)-imidazole-4-carboxamide <=> N-(5'-Phospho-D-1'-ribulosylformimino)-5-amino-1-(5''-phospho-D-ribosyl)-4-imidazolecarboxamide (R04640, EC 5.3.1.16). Catalysed by phosphoribosylformimino-5-aminoimidazole carboxamide ribotide isomerase: hisA (ABHF91_08900).
(5) N-(5'-Phospho-D-1'-ribulosylformimino)-5-amino-1-(5''-phospho-D-ribosyl)-4-imidazolecarboxamide <=> D-erythro-1-(Imidazol-4-yl)glycerol 3-phosphate. N-(5'-Phospho-D-1'-ribulosylformimino)-5-amino-1-(5''-phospho-D-ribosyl)-4-imidazolecarboxamide + L-Glutamine <=> D-erythro-1-(Imidazol-4-yl)glycerol 3-phosphate + 1-(5'-Phosphoribosyl)-5-amino-4-imidazolecarboxamide + L-Glutamate (R04558, EC 4.3.2.10). Catalysed by imidazole glycerol-phosphate synthase subunit HisF: hisF (ABHF91_08905); imidazole glycerol-phosphate synthase subunit HisH: hisH (ABHF91_08895).
(6) D-erythro-1-(Imidazol-4-yl)glycerol 3-phosphate <=> 3-(Imidazol-4-yl)-2-oxopropyl phosphate. D-erythro-1-(Imidazol-4-yl)glycerol 3-phosphate <=> 3-(Imidazol-4-yl)-2-oxopropyl phosphate + H2O (R03457, EC 4.2.1.19). Catalysed by imidazoleglycerol-phosphate dehydratase / histidinol-phosphatase: hisB (ABHF91_08890).
(7) 3-(Imidazol-4-yl)-2-oxopropyl phosphate <=> L-Histidinol phosphate. L-Histidinol phosphate + 2-Oxoglutarate <=> 3-(Imidazol-4-yl)-2-oxopropyl phosphate + L-Glutamate (R03243, EC 2.6.1.9). Catalysed by histidinol-phosphate aminotransferase: hisC (ABHF91_06505), hisC (ABHF91_08885).
(8) L-Histidinol phosphate <=> L-Histidinol. L-Histidinol phosphate + H2O <=> L-Histidinol + Orthophosphate (R03013, EC 3.1.3.15). Catalysed by imidazoleglycerol-phosphate dehydratase / histidinol-phosphatase: hisB.
(9) L-Histidinol <=> L-Histidinal. L-Histidinol + NAD+ <=> L-Histidinal + NADH + H+ (R03012, EC 1.1.1.23). Catalysed by histidinol dehydrogenase: hisD (ABHF91_08880).
(10) L-Histidinal <=> L-Histidine. L-Histidinal + H2O + NAD+ <=> L-Histidine + NADH + H+ (R01163, EC 1.1.1.23). Catalysed by histidinol dehydrogenase: hisD.

Reaction sequence 3
(1) L-Glutamate <=> L-Glutamyl-tRNA(Glu). tRNA(Glu) + L-Glutamate + ATP <=> L-Glutamyl-tRNA(Glu) + Diphosphate + AMP (R05578, EC 6.1.1.17). Catalysed by glutamyl-tRNA synthetase: gltX (ABHF91_12240).
(2) L-Glutamyl-tRNA(Glu) <=> (S)-4-Amino-5-oxopentanoate. L-Glutamyl-tRNA(Glu) + NADPH + H+ <=> (S)-4-Amino-5-oxopentanoate + tRNA(Glu) + NADP+ (R04109, EC 1.2.1.70). Catalysed by glutamyl-tRNA reductase: hemA (ABHF91_12515).
(3) (S)-4-Amino-5-oxopentanoate <=> 5-Aminolevulinate. 5-Aminolevulinate <=> (S)-4-Amino-5-oxopentanoate (R02272, EC 5.4.3.8). Catalysed by glutamate-1-semialdehyde 2,1-aminomutase: hemL (ABHF91_12680).
(4) 5-Aminolevulinate <=> Porphobilinogen. 2 5-Aminolevulinate <=> Porphobilinogen + 2 H2O (R00036, EC 4.2.1.24). Catalysed by porphobilinogen synthase: hemB (ABHF91_16315).
(5) Porphobilinogen <=> Hydroxymethylbilane. 4 Porphobilinogen + H2O <=> Hydroxymethylbilane + 4 Ammonia (R00084, EC 2.5.1.61). Catalysed by hydroxymethylbilane synthase: hemC (ABHF91_16665).
(6) Hydroxymethylbilane <=> Uroporphyrinogen III. Hydroxymethylbilane <=> Uroporphyrinogen III + H2O (R03165, EC 4.2.1.75). Catalysed by uroporphyrinogen-III synthase: ABHF91_16670.
(7) Uroporphyrinogen III <=> Coproporphyrinogen III. Uroporphyrinogen III <=> Coproporphyrinogen III + 4 CO2 (R03197, EC 4.1.1.37). Catalysed by uroporphyrinogen decarboxylase: hemE (ABHF91_03135).
(8) Coproporphyrinogen III <=> Protoporphyrinogen IX. Coproporphyrinogen III + 2 S-Adenosyl-L-methionine <=> Protoporphyrinogen IX + 2 CO2 + 2 L-Methionine + 2 5'-Deoxyadenosine (R06895, EC 1.3.98.3). Catalysed by oxygen-independent coproporphyrinogen III oxidase: hemN (ABHF91_16230).
(9) Protoporphyrinogen IX <=> Protoporphyrin. Protoporphyrinogen IX + 3 Quinone <=> Protoporphyrin + 3 Hydroquinone (R09489, EC 1.3.5.3). Catalysed by menaquinone-dependent protoporphyrinogen oxidase: hemG (ABHF91_00105).
(10) Protoporphyrin <=> Heme. Protoporphyrin + Fe2+ <=> Heme + 2 H+ (R00310, EC 4.98.1.1). Catalysed by protoporphyrin/coproporphyrin ferrochelatase: hemH (ABHF91_08800).

Reaction sequence 4
(1) GTP <=> 2,5-Diamino-6-(5-phospho-D-ribosylamino)pyrimidin-4(3H)-one. GTP + 4 H2O <=> Formate + 2,5-Diamino-6-(5-phospho-D-ribosylamino)pyrimidin-4(3H)-one + 2 Orthophosphate (R00425, EC 3.5.4.25). Catalysed by GTP cyclohydrolase II: ribA (ABHF91_09920); 3,4-dihydroxy 2-butanone 4-phosphate synthase / GTP cyclohydrolase II: ribBA (ABHF91_13535).
(2) 2,5-Diamino-6-(5-phospho-D-ribosylamino)pyrimidin-4(3H)-one <=> 5-Amino-6-(5'-phosphoribosylamino)uracil. 2,5-Diamino-6-(5-phospho-D-ribosylamino)pyrimidin-4(3H)-one + H2O <=> 5-Amino-6-(5'-phosphoribosylamino)uracil + Ammonia (R03459, EC 3.5.4.26). Catalysed by diaminohydroxyphosphoribosylaminopyrimidine deaminase / 5-amino-6-(5-phosphoribosylamino)uracil reductase: ribD (ABHF91_13545).
(3) 5-Amino-6-(5'-phosphoribosylamino)uracil <=> 5-Amino-6-(5'-phospho-D-ribitylamino)uracil. 5-Amino-6-(5'-phospho-D-ribitylamino)uracil + NADP+ <=> 5-Amino-6-(5'-phosphoribosylamino)uracil + NADPH + H+ (R03458, EC 1.1.1.193). Catalysed by diaminohydroxyphosphoribosylaminopyrimidine deaminase / 5-amino-6-(5-phosphoribosylamino)uracil reductase: ribD.
(4) 5-Amino-6-(5'-phospho-D-ribitylamino)uracil <=> 5-Amino-6-(1-D-ribitylamino)uracil. 5-Amino-6-(5'-phospho-D-ribitylamino)uracil + H2O <=> 5-Amino-6-(1-D-ribitylamino)uracil + Orthophosphate (R07280, EC 3.1.3.104). Catalysed by FMN hydrolase / 5-amino-6-(5-phospho-D-ribitylamino)uracil phosphatase: ABHF91_16555.
(5) New starting compound: D-Ribulose 5-phosphate <=> L-3,4-Dihydroxybutan-2-one 4-phosphate. D-Ribulose 5-phosphate <=> L-3,4-Dihydroxybutan-2-one 4-phosphate + Formate (R07281, EC 4.1.99.12). Catalysed by 3,4-dihydroxy 2-butanone 4-phosphate synthase: ribB (ABHF91_12540); 3,4-dihydroxy 2-butanone 4-phosphate synthase / GTP cyclohydrolase II: ribBA.
(6) 5-Amino-6-(1-D-ribitylamino)uracil + L-3,4-Dihydroxybutan-2-one 4-phosphate <=> 6,7-Dimethyl-8-(D-ribityl)lumazine. 5-Amino-6-(1-D-ribitylamino)uracil + L-3,4-Dihydroxybutan-2-one 4-phosphate <=> 6,7-Dimethyl-8-(D-ribityl)lumazine + 2 H2O + Orthophosphate (R04457, EC 2.5.1.78). Catalysed by 6,7-dimethyl-8-ribityllumazine synthase: ribE (ABHF91_13530).
(7) 6,7-Dimethyl-8-(D-ribityl)lumazine <=> Riboflavin. 2 6,7-Dimethyl-8-(D-ribityl)lumazine <=> Riboflavin + 5-Amino-6-(1-D-ribitylamino)uracil (R00066, EC 2.5.1.9). Catalysed by riboflavin synthase: ABHF91_13540.
(8) Riboflavin <=> FMN. ATP + Riboflavin <=> ADP + FMN (R00549, EC 2.7.1.26). Catalysed by riboflavin kinase / FMN adenylyltransferase: ribF (ABHF91_15065).
(9) FMN <=> FAD. ATP + FMN <=> Diphosphate + FAD (R00161, EC 2.7.7.2). Catalysed by riboflavin kinase / FMN adenylyltransferase: ribF.

Reaction sequence 5
(1) Chorismate <=> Isochorismate (R01717, EC 5.4.4.2). Catalysed by isochorismate synthase: ABHF91_12655; menaquinone-specific isochorismate synthase: ABHF91_01985.
(2) Isochorismate <=> 2-Succinyl-5-enolpyruvyl-6-hydroxy-3-cyclohexene-1-carboxylate. Isochorismate + 2-Oxoglutarate <=> 2-Succinyl-5-enolpyruvyl-6-hydroxy-3-cyclohexene-1-carboxylate + CO2 (R08165, EC 2.2.1.9). Catalysed by 2-succinyl-5-enolpyruvyl-6-hydroxy-3-cyclohexene-1-carboxylate synthase: menD (ABHF91_01980).
(3) 2-Succinyl-5-enolpyruvyl-6-hydroxy-3-cyclohexene-1-carboxylate <=> (1R,6R)-6-Hydroxy-2-succinylcyclohexa-2,4-diene-1-carboxylate. 2-Succinyl-5-enolpyruvyl-6-hydroxy-3-cyclohexene-1-carboxylate <=> (1R,6R)-6-Hydroxy-2-succinylcyclohexa-2,4-diene-1-carboxylate + Pyruvate (R08166, EC 4.2.99.20). Catalysed by 2-succinyl-6-hydroxy-2,4-cyclohexadiene-1-carboxylate synthase: menH (ABHF91_01975).
(4) (1R,6R)-6-Hydroxy-2-succinylcyclohexa-2,4-diene-1-carboxylate <=> 2-Succinylbenzoate. 2-Succinylbenzoate + H2O <=> (1R,6R)-6-Hydroxy-2-succinylcyclohexa-2,4-diene-1-carboxylate (R04031, EC 4.2.1.113). Catalysed by o-succinylbenzoate synthase: menC (ABHF91_01965).
(5) 2-Succinylbenzoate <=> 2-Succinylbenzoyl-CoA. ATP + 2-Succinylbenzoate + CoA <=> AMP + Diphosphate + 2-Succinylbenzoyl-CoA (R04030, EC 6.2.1.26). Catalysed by o-succinylbenzoate---CoA ligase: ABHF91_01960.
(6) 2-Succinylbenzoyl-CoA <=> 1,4-Dihydroxy-2-naphthoyl-CoA. 2-Succinylbenzoyl-CoA <=> 1,4-Dihydroxy-2-naphthoyl-CoA + H2O (R07263, EC 4.1.3.36). Catalysed by naphthoate synthase: menB (ABHF91_01970).
(7) 1,4-Dihydroxy-2-naphthoyl-CoA <=> 1,4-Dihydroxy-2-naphthoate. 1,4-Dihydroxy-2-naphthoyl-CoA + H2O <=> 1,4-Dihydroxy-2-naphthoate + CoA (R07262, EC 3.1.2.28). Catalysed by 1,4-dihydroxy-2-naphthoyl-CoA hydrolase: ABHF91_06740.
(8) 1,4-Dihydroxy-2-naphthoate + all-trans-Polyprenyl diphosphate <=> Demethylmenaquinol. all-trans-Polyprenyl diphosphate + 1,4-Dihydroxy-2-naphthoate <=> Demethylmenaquinol + Diphosphate + CO2 (R10757, EC 2.5.1.74). Catalysed by 1,4-dihydroxy-2-naphthoate polyprenyltransferase: ABHF91_01990.
(9) Demethylmenaquinol <=> Menaquinol. Demethylmenaquinol + S-Adenosyl-L-methionine <=> Menaquinol + S-Adenosyl-L-homocysteine (R09736, EC 2.1.1.163). Catalysed by demethylmenaquinone methyltransferase / 2-methoxy-6-polyprenyl-1,4-benzoquinol methylase: ubiE (ABHF91_16280).

Reaction sequence 6
(1) Chorismate <=> 4-Hydroxybenzoate. 4-Hydroxybenzoate + Pyruvate <=> Chorismate (R01302, EC 4.1.3.40). Catalysed by chorismate lyase: ABHF91_01045.
(2) 4-Hydroxybenzoate + all-trans-Polyprenyl diphosphate <=> 4-Hydroxy-3-polyprenylbenzoate. all-trans-Polyprenyl diphosphate + 4-Hydroxybenzoate <=> 4-Hydroxy-3-polyprenylbenzoate + Diphosphate (R05000, EC 2.5.1.39). Catalysed by 4-hydroxybenzoate polyprenyltransferase: ubiA (ABHF91_01050).
(3) 4-Hydroxy-3-polyprenylbenzoate <=> 2-Polyprenylphenol. 2-Polyprenylphenol + CO2 <=> 4-Hydroxy-3-polyprenylbenzoate (R04985, EC 4.1.1.98). Catalysed by 4-hydroxy-3-polyprenylbenzoate decarboxylase: ubiD (ABHF91_16490); flavin prenyltransferase: ABHF91_04750.
(4) 2-Polyprenylphenol <=> 2-Polyprenyl-6-hydroxyphenol. 2-Polyprenylphenol + NADPH + H+ + Oxygen <=> 2-Polyprenyl-6-hydroxyphenol + NADP+ + H2O (R08768, EC 1.14.13.240). Catalysed by 2-polyprenylphenol 6-hydroxylase: ABHF91_11405.
(5) 2-Polyprenyl-6-hydroxyphenol <=> 2-Polyprenyl-6-methoxyphenol. 2-Polyprenyl-6-hydroxyphenol + S-Adenosyl-L-methionine <=> 2-Polyprenyl-6-methoxyphenol + S-Adenosyl-L-homocysteine (R08769, EC 2.1.1.222). Catalysed by 2-polyprenyl-6-hydroxyphenyl methylase / 3-demethylubiquinone-9 3-methyltransferase: ubiG (ABHF91_06490).
(6) 2-Polyprenyl-6-methoxyphenol <=> 2-Methoxy-6-all-trans-polyprenyl-1,4-benzoquinol. 2-Polyprenyl-6-methoxyphenol + Oxygen <=> 2-Methoxy-6-all-trans-polyprenyl-1,4-benzoquinol + H2O (R12658, EC 1.14.13.-). Catalysed by 2-octaprenyl-6-methoxyphenol hydroxylase: ubiH (ABHF91_11410).
(7) 2-Methoxy-6-all-trans-polyprenyl-1,4-benzoquinol <=> 5-Methoxy-2-methyl-3-(all-trans-polyprenyl)benzene-1,4-diol. S-Adenosyl-L-methionine + 2-Methoxy-6-all-trans-polyprenyl-1,4-benzoquinol <=> S-Adenosyl-L-homocysteine + 5-Methoxy-2-methyl-3-(all-trans-polyprenyl)benzene-1,4-diol (R09737, EC 2.1.1.201). Catalysed by demethylmenaquinone methyltransferase / 2-methoxy-6-polyprenyl-1,4-benzoquinol methylase: ubiE.
(8) 5-Methoxy-2-methyl-3-(all-trans-polyprenyl)benzene-1,4-diol <=> 3-Demethylubiquinol. 5-Methoxy-2-methyl-3-(all-trans-polyprenyl)benzene-1,4-diol + Reduced acceptor + Oxygen <=> 3-Demethylubiquinol + Acceptor + H2O (R12067, EC 1.14.99.60). Catalysed by 3-demethoxyubiquinol 3-hydroxylase: ABHF91_13000.
(9) 3-Demethylubiquinol <=> Ubiquinol. S-Adenosyl-L-methionine + 3-Demethylubiquinol <=> S-Adenosyl-L-homocysteine + Ubiquinol (R12657, EC 2.1.1.64). Catalysed by 2-polyprenyl-6-hydroxyphenyl methylase / 3-demethylubiquinone-9 3-methyltransferase: ubiG.

Reaction sequence 7
(1) L-Glutamyl-tRNA(Glu) <=> (S)-4-Amino-5-oxopentanoate. Reaction R04109 (hemA), as in step 2 of reaction sequence 3.
(2) (S)-4-Amino-5-oxopentanoate <=> 5-Aminolevulinate. Reaction R02272 (hemL), as in step 3 of reaction sequence 3.
(3) 5-Aminolevulinate <=> Porphobilinogen. Reaction R00036 (hemB), as in step 4 of reaction sequence 3.
(4) Porphobilinogen <=> Hydroxymethylbilane. Reaction R00084 (hemC), as in step 5 of reaction sequence 3.
(5) Hydroxymethylbilane <=> Uroporphyrinogen III. Reaction R03165 (ABHF91_16670), as in step 6 of reaction sequence 3.
(6) Uroporphyrinogen III <=> Precorrin 2. 2 S-Adenosyl-L-methionine + Uroporphyrinogen III <=> 2 S-Adenosyl-L-homocysteine + Precorrin 2 (R03194, EC 2.1.1.107). Catalysed by uroporphyrin-III C-methyltransferase / precorrin-2 dehydrogenase / sirohydrochlorin ferrochelatase: cysG (ABHF91_13185); uroporphyrin-III C-methyltransferase: cobA (ABHF91_04055), cobA (ABHF91_07925); uroporphyrin-III C-methyltransferase: ABHF91_16675.
(7) Precorrin 2 <=> Sirohydrochlorin. Precorrin 2 + NAD+ <=> Sirohydrochlorin + NADH + H+ (R03947, EC 1.3.1.76). Catalysed by uroporphyrin-III C-methyltransferase / precorrin-2 dehydrogenase / sirohydrochlorin ferrochelatase: cysG.
(8) Sirohydrochlorin <=> Siroheme. Siroheme + 2 H+ <=> Fe2+ + Sirohydrochlorin (R02864, EC 4.99.1.4). Catalysed by uroporphyrin-III C-methyltransferase / precorrin-2 dehydrogenase / sirohydrochlorin ferrochelatase: cysG.

Reaction sequence 8
(1) Chorismate <=> 4-Hydroxybenzoate. Reaction R01302 (ABHF91_01045), as in step 1 of reaction sequence 6.
(2) 4-Hydroxybenzoate + all-trans-Polyprenyl diphosphate <=> 4-Hydroxy-3-polyprenylbenzoate. Reaction R05000 (ubiA), as in step 2 of reaction sequence 6.
(3) 4-Hydroxy-3-polyprenylbenzoate <=> 2-Polyprenylphenol. Reaction R04985 (ubiD, ABHF91_04750), as in step 3 of reaction sequence 6.
(4) 2-Polyprenylphenol <=> 2-Polyprenyl-6-hydroxyphenol. 2-Polyprenylphenol + Prephenate + Acceptor <=> 2-Polyprenyl-6-hydroxyphenol + Phenylpyruvate + CO2 + Reduced acceptor (R13439, EC 1.97.1.15). Catalysed by 2-(all-trans-polyprenyl)phenol 6-hydroxylase (prephenate) UbiU: ABHF91_05350; 2-(all-trans-polyprenyl)phenol 6-hydroxylase (prephenate) UbiV: ABHF91_05345.
(5) 2-Polyprenyl-6-hydroxyphenol <=> 2-Polyprenyl-6-methoxyphenol. Reaction R08769 (ubiG), as in step 5 of reaction sequence 6.
(6) 2-Polyprenyl-6-methoxyphenol <=> 2-Methoxy-6-all-trans-polyprenyl-1,4-benzoquinol. 2-Polyprenyl-6-methoxyphenol + Prephenate + Acceptor <=> 2-Methoxy-6-all-trans-polyprenyl-1,4-benzoquinol + Phenylpyruvate + CO2 + Reduced acceptor (R13440, EC 1.97.1.15). Catalysed by 2-(all-trans-polyprenyl)phenol 6-hydroxylase (prephenate) UbiU: ABHF91_05350; 2-(all-trans-polyprenyl)phenol 6-hydroxylase (prephenate) UbiV: ABHF91_05345.
(7) 2-Methoxy-6-all-trans-polyprenyl-1,4-benzoquinol <=> 5-Methoxy-2-methyl-3-(all-trans-polyprenyl)benzene-1,4-diol. Reaction R09737 (ubiE), as in step 7 of reaction sequence 6.
(8) 5-Methoxy-2-methyl-3-(all-trans-polyprenyl)benzene-1,4-diol <=> 3-Demethylubiquinol. 5-Methoxy-2-methyl-3-(all-trans-polyprenyl)benzene-1,4-diol + Prephenate + Acceptor <=> 3-Demethylubiquinol + Phenylpyruvate + CO2 + Reduced acceptor (R13441, EC 1.97.1.15). Catalysed by 2-(all-trans-polyprenyl)phenol 6-hydroxylase (prephenate) UbiU: ABHF91_05350; 2-(all-trans-polyprenyl)phenol 6-hydroxylase (prephenate) UbiV: ABHF91_05345.
(9) 3-Demethylubiquinol <=> Ubiquinol. Reaction R12657 (ubiG), as in step 9 of reaction sequence 6.

Reaction sequence 9
(1) Phosphoenolpyruvate + D-Erythrose 4-phosphate <=> 2-Dehydro-3-deoxy-D-arabino-heptonate 7-phosphate. Phosphoenolpyruvate + D-Erythrose 4-phosphate + H2O <=> 2-Dehydro-3-deoxy-D-arabino-heptonate 7-phosphate + Orthophosphate (R01826, EC 2.5.1.54). Catalysed by 3-deoxy-7-phosphoheptulonate synthase: aroG (ABHF91_08430), ABHF91_10880, ABHF91_11675.
(2) 2-Dehydro-3-deoxy-D-arabino-heptonate 7-phosphate <=> 3-Dehydroquinate. 2-Dehydro-3-deoxy-D-arabino-heptonate 7-phosphate <=> 3-Dehydroquinate + Orthophosphate (R03083, EC 4.2.3.4). Catalysed by 3-dehydroquinate synthase: aroB (ABHF91_03295).
(3) 3-Dehydroquinate <=> 3-Dehydroshikimate. 3-Dehydroquinate <=> 3-Dehydroshikimate + H2O (R03084, EC 4.2.1.10). Catalysed by 3-dehydroquinate dehydratase II: aroQ (ABHF91_13560).
(4) 3-Dehydroshikimate <=> Shikimate. Shikimate + NADP+ <=> 3-Dehydroshikimate + NADPH + H+ (R02413, EC 1.1.1.25). Catalysed by shikimate dehydrogenase: aroE (ABHF91_02265), ABHF91_06675.
(5) Shikimate <=> Shikimate 3-phosphate. ATP + Shikimate <=> ADP + Shikimate 3-phosphate (R02412, EC 2.7.1.71). Catalysed by shikimate kinase: aroK (ABHF91_03290).
(6) Shikimate 3-phosphate <=> 5-O-(1-Carboxyvinyl)-3-phosphoshikimate. Phosphoenolpyruvate + Shikimate 3-phosphate <=> Orthophosphate + 5-O-(1-Carboxyvinyl)-3-phosphoshikimate (R03460, EC 2.5.1.19). Catalysed by 3-phosphoshikimate 1-carboxyvinyltransferase: aroA (ABHF91_06510).
(7) 5-O-(1-Carboxyvinyl)-3-phosphoshikimate <=> Chorismate. 5-O-(1-Carboxyvinyl)-3-phosphoshikimate <=> Chorismate + Orthophosphate (R01714, EC 4.2.3.5). Catalysed by chorismate synthase: aroC (ABHF91_10230).

Reaction sequence 10
(1) Chorismate <=> Anthranilate. Chorismate + Ammonia <=> Anthranilate + Pyruvate + H2O (R00985, EC 4.1.3.27). Catalysed by anthranilate synthase component I: ABHF91_11295; anthranilate synthase component II: ABHF91_11300. Alternatively: Chorismate + L-Glutamine <=> Anthranilate + Pyruvate + L-Glutamate (R00986, EC 4.1.3.27). Catalysed by anthranilate synthase component I: ABHF91_11295; anthranilate synthase component II: ABHF91_11300.
(2) Anthranilate <=> N-(5-Phospho-D-ribosyl)anthranilate. N-(5-Phospho-D-ribosyl)anthranilate + Diphosphate <=> Anthranilate + 5-Phospho-alpha-D-ribose 1-diphosphate (R01073, EC 2.4.2.18). Catalysed by anthranilate phosphoribosyltransferase: trpD (ABHF91_11305).
(3) N-(5-Phospho-D-ribosyl)anthranilate <=> 1-(2-Carboxyphenylamino)-1-deoxy-D-ribulose 5-phosphate (R03509, EC 5.3.1.24). Catalysed by indole-3-glycerol phosphate synthase / phosphoribosylanthranilate isomerase: trpCF (ABHF91_11310).
(4) 1-(2-Carboxyphenylamino)-1-deoxy-D-ribulose 5-phosphate <=> Indoleglycerol phosphate. 1-(2-Carboxyphenylamino)-1-deoxy-D-ribulose 5-phosphate <=> Indoleglycerol phosphate + CO2 + H2O (R03508, EC 4.1.1.48). Catalysed by indole-3-glycerol phosphate synthase / phosphoribosylanthranilate isomerase: trpCF.
(5) Indoleglycerol phosphate <=> L-Tryptophan. L-Serine + Indoleglycerol phosphate <=> L-Tryptophan + D-Glyceraldehyde 3-phosphate + H2O (R02722, EC 4.2.1.20). Catalysed by tryptophan synthase alpha chain: trpA (ABHF91_11320); tryptophan synthase beta chain: trpB (ABHF91_10005), trpB (ABHF91_11315).

Reaction sequence 11
(1) L-Aspartate <=> 4-Phospho-L-aspartate. ATP + L-Aspartate <=> ADP + 4-Phospho-L-aspartate (R00480, EC 2.7.2.4). Catalysed by aspartate kinase: lysC (ABHF91_06115), ABHF91_13920; bifunctional aspartokinase / homoserine dehydrogenase 1: thrA (ABHF91_04945); bifunctional aspartokinase / homoserine dehydrogenase 2: ABHF91_01700.
(2) 4-Phospho-L-aspartate <=> L-Aspartate 4-semialdehyde. L-Aspartate 4-semialdehyde + Orthophosphate + NADP+ <=> 4-Phospho-L-aspartate + NADPH + H+ (R02291, EC 1.2.1.11). Catalysed by aspartate-semialdehyde dehydrogenase: ABHF91_10320, asd (ABHF91_12140).
(3) L-Aspartate 4-semialdehyde <=> L-Homoserine. L-Homoserine + NAD+ <=> L-Aspartate 4-semialdehyde + NADH + H+ (R01773, EC 1.1.1.3). Catalysed by bifunctional aspartokinase / homoserine dehydrogenase 1: thrA; bifunctional aspartokinase / homoserine dehydrogenase 2: ABHF91_01700. Alternatively: L-Homoserine + NADP+ <=> L-Aspartate 4-semialdehyde + NADPH + H+ (R01775, EC 1.1.1.3). Catalysed by bifunctional aspartokinase / homoserine dehydrogenase 1: thrA; bifunctional aspartokinase / homoserine dehydrogenase 2: ABHF91_01700.
(4) L-Homoserine <=> O-Phospho-L-homoserine. ATP + L-Homoserine <=> ADP + O-Phospho-L-homoserine (R01771, EC 2.7.1.39). Catalysed by homoserine kinase: thrB (ABHF91_04950).
(5) O-Phospho-L-homoserine <=> L-Threonine. O-Phospho-L-homoserine + H2O <=> L-Threonine + Orthophosphate (R01466, EC 4.2.3.1). Catalysed by threonine synthase: thrC (ABHF91_04955).

Reaction sequence 12
(1) L-Valine <=> 3-Methyl-2-oxobutanoic acid. Reaction R01214 (ABHF91_00185), as in step 5 of reaction sequence 1.
(2) 3-Methyl-2-oxobutanoic acid <=> 2-Dehydropantoate. 5,10-Methylenetetrahydrofolate + 3-Methyl-2-oxobutanoic acid + H2O <=> Tetrahydrofolate + 2-Dehydropantoate (R01226, EC 2.1.2.11). Catalysed by 3-methyl-2-oxobutanoate hydroxymethyltransferase: panB (ABHF91_12850).
(3) 2-Dehydropantoate <=> (R)-Pantoate. (R)-Pantoate + NADP+ <=> 2-Dehydropantoate + NADPH + H+ (R02472, EC 1.1.1.169). Catalysed by 2-dehydropantoate 2-reductase: ABHF91_13420.
(4) New starting compound: L-Aspartate <=> beta-Alanine. L-Aspartate <=> beta-Alanine + CO2 (R00489, EC 4.1.1.11). Catalysed by aspartate 1-decarboxylase: panD (ABHF91_12860).
(5) (R)-Pantoate + beta-Alanine <=> Pantothenate. ATP + (R)-Pantoate + beta-Alanine <=> AMP + Diphosphate + Pantothenate (R02473, EC 6.3.2.1). Catalysed by pantoate--beta-alanine ligase: panC (ABHF91_12855).

Reaction sequence 13
(1) 3-Methyl-2-oxobutanoic acid + Acetyl-CoA <=> alpha-Isopropylmalate. alpha-Isopropylmalate + CoA <=> Acetyl-CoA + 3-Methyl-2-oxobutanoic acid + H2O (R01213, EC 2.3.3.13). Catalysed by 2-isopropylmalate synthase: leuA (ABHF91_04410).
(2) alpha-Isopropylmalate <=> (2R,3S)-3-Isopropylmalate. alpha-Isopropylmalate <=> 2-Isopropylmaleate + H2O (R03968, EC 4.2.1.33). Catalysed by 3-isopropylmalate/(R)-2-methylmalate dehydratase large subunit: leuC (ABHF91_04400); 3-isopropylmalate/(R)-2-methylmalate dehydratase small subunit: leuD (ABHF91_04395). Then: (2R,3S)-3-Isopropylmalate <=> 2-Isopropylmaleate + H2O (R04001, EC 4.2.1.33). Catalysed by 3-isopropylmalate/(R)-2-methylmalate dehydratase large subunit: leuC; 3-isopropylmalate/(R)-2-methylmalate dehydratase small subunit: leuD.

The pathway described above: Biosynthesis of secondary metabolites - Pseudaeromonas aegiceratis
KEGG pathway pagi01110
Class: Pathway map
